Cholesterol metabolism in Homo sapiens
Subsystem of Aedes_orthofinder_Recon3D (natJimenez/eukaryo_methods), a genome-scale metabolic model of Homo sapiens. It holds 131 reactions and 23 genes.
The model file names no subsystems; reactions are grouped by the subsystem or pathway that their identifiers have in BiGG, VMH, KEGG or MetaCyc, so a group may be only a fragment of its pathway.

- Dimethylallyl diphosphate + Isopentenyl diphosphate => Geranyl diphosphate + Diphosphate in the peroxisome/glyoxysome. Dimethylallyltranstransferase (EC 2.5.1.1), encoded by 5578269. Rhea 22410, 22409; KEGG R01658; MetaNetX MNXR97512.
- Geranyl diphosphate + Isopentenyl diphosphate => Farnesyl diphosphate + Diphosphate in the peroxisome/glyoxysome. Geranyltranstransferase (EC 2.5.1.10), encoded by 5578269. Rhea 19361, 19364; KEGG R02003; MetaNetX MNXR99634.
- Hydroxymethylglutaryl CoA => Acetoacetate + Acetyl-CoA in the mitochondria. Hydroxymethylglutaryl-CoA lyase (EC 4.1.3.4), encoded by 5573392. MetaNetX MNXR100662.
- Hydroxymethylglutaryl CoA => Acetoacetate + Acetyl-CoA in the peroxisome/glyoxysome. Hydroxymethylglutaryl-CoA lyase (EC 4.1.3.4), encoded by 5573392. MetaNetX MNXR100662.
- CoA + H+ + Hydroxymethylglutaryl CoA <=> Acetoacetyl-CoA + Acetyl-CoA + H2O in the peroxisome/glyoxysome. (S)-3-Hydroxy-3-methylglutaryl-CoA acetoacetyl-CoA-lyase (CoA-acetylating) Synthesis and degradation of ketone bodies / Valine, leucine and isoleucine degradation / Butanoate metabolism EC:2.3.3.10, encoded by 5566126. MetaNetX MNXR100660.
- 2 Acetyl-CoA => Acetoacetyl-CoA + CoA in the peroxisome/glyoxysome. Acetyl-CoA:acetyl-CoA C-acetyltransferase (EC 2.3.1.9), encoded by 5568498. Rhea 21038, 21037; KEGG R00238; MetaNetX MNXR95194.
- H2O + 1-Linoleoyl-Cholesterol, Cholesterol-Ester (18:2, Delta 9, 12) => Chsterol c + H+ + Linoleic acid (all cis C18:2) n-6 in the lysosome. Hydrolysis of 1-Linoleoyl-Cholesterol, Cholesterol-Ester (18:2, Delta 9, 12), encoded by 110681120 and 110680480 and 110681125 and 110681126 and 5577511 and 5577512 and 5577514 and 110681124 and 5577515 and 110681121 and 110679833 and 5577513 and 110681119 and 5577516.
- H2O + Cholesteryl Docosahexanoate, Cholesterol-Ester (22:6, Delta 4,7,10,13,16,19) => Chsterol c + Cervonic acid, C22:6 n-3 + H+ in the lysosome. Hydrolysis of Cholesteryl Docosahexanoate, Cholesterol-Ester (22:6, Delta 4, 7, 10, 13, 16, 19), encoded by 110681120 and 110680480 and 110681125 and 110681126 and 5577511 and 5577512 and 5577514 and 110681124 and 5577515 and 110681121 and 110679833 and 5577513 and 110681119 and 5577516.
- 4Alpha-Methylzymosterol + H+ + NADPH + O2 => 4'-Hydroxymethyl-5'-Cholesta-8,24-Dien-3'-Ol + H2O + NADP+ in the cytosol. Methylsterol Monooxygenase, encoded by 5576071.
- 4'-Hydroxymethyl-5'-Cholesta-8,24-Dien-3'-Ol + H+ + NADPH + O2 => 4'-Formyl-5'-Cholesta-8,24-Dien-3'-Ol + 2 H2O + NADP+ in the cytosol. Methylsterol Monooxygenase, encoded by 5576071.
- 4'-Formyl-5'-Cholesta-8,24-Dien-3'-Ol + H+ + NADPH + O2 => 4'-Carboxy-5'-Cholesta-8,24-Dien-3'-Ol + H2O + NADP+ in the cytosol. Methylsterol Monooxygenase, encoded by 5576071.
- Desmosterol; 3beta-cholesta-5,24-dien-3-ol + H+ + NADPH => Chsterol c + NADP+ in the cytosol. Desmosterol reductase (EC 1.3.1.72), encoded by 5575872. MetaNetX MNXR97801.
- Rtotalcoa c + Chsterol c => CoA + Cholesterol ester (from FULLR2) in the cytosol. Esterification of Cholesterol to Cholesterol Ester, encoded by 5572188.
- R group 2 Coenzyme A homo sapiens + Chsterol c => CoA + Cholesterol ester in the cytosol. Sterol O-acyltransferase (acyl-Coenzyme A: cholesterol acyltransferase) 1, encoded by 5572188. MetaNetX MNXR104472.
- H+ + NADPH + Zymosterol intermediate 2 => NADP+ + Zymosterol in the endoplasmic reticulum. C-3 sterol keto reductase (zymosterol), encoded by 5568633. MetaNetX MNXR96413.
- FADH2 + Zymosterol => FAD + 5alpha-cholest-8-en-3beta-ol in the endoplasmic reticulum. 24-dehydrocholesterol reductase [Precursor], encoded by 5575872. MetaNetX MNXR97380.
- H+ + NADPH + Zymosterol => NADP+ + 5alpha-cholest-8-en-3beta-ol in the endoplasmic reticulum. Delta24-sterol reductase Biosynthesis of steroids EC:1.3.1.72, encoded by 5575872. Rhea 36401, 36400; KEGG R07498; MetaNetX MNXR105284.
- 7-Dehydrodesmosterol + H+ + NADPH => Desmosterol; 3beta-cholesta-5,24-dien-3-ol + NADP+ in the endoplasmic reticulum. 7-dehydrocholesterol reductase (EC 1.3.1.21), encoded by 5569649. MetaNetX MNXR97383.
- Desmosterol; 3beta-cholesta-5,24-dien-3-ol + FADH2 => Chsterol c + FAD in the endoplasmic reticulum. 24-dehydrocholesterol reductase [Precursor], encoded by 5575872. MetaNetX MNXR97382.
- Chsterol c + Dodecanoyl-CoA (n-C12:0CoA) => Cholest-5-En-3Beta-Yl Dodecanoate + CoA in the endoplasmic reticulum. Acyl Coenzyme A:Cholesterol O-Acyltransferase, encoded by 5572188.
- Cholest-5-En-3Beta-Yl Dodecanoate + H2O => Chsterol c + Dodecanoate (n-C12:0) + H+ in the endoplasmic reticulum. Steryl-Ester Acylhydrolase, encoded by 110681120 and 110680480 and 110681125 and 110681126 and 5577511 and 5577512 and 5577514 and 110681124 and 5577515 and 110681121 and 110679833 and 5577513 and 110681119 and 5577516.
- Tridecanoyl Coenzyme A + Chsterol c => Cholesterol-Ester-Tridec + CoA in the endoplasmic reticulum. Acyl Coenzyme A:Cholesterol O-Acyltransferase, encoded by 5572188.
- Cholesterol-Ester-Tridec + H2O => Tridecanoic Acid + Chsterol c + H+ in the endoplasmic reticulum. Steryl-Ester Acylhydrolase, encoded by 110681120 and 110680480 and 110681125 and 110681126 and 5577511 and 5577512 and 5577514 and 110681124 and 5577515 and 110681121 and 110679833 and 5577513 and 110681119 and 5577516.
- 5Z-Tetradecenoyl Coenzyme A + Chsterol c => Cholesterol-Ester-5-Tetra + CoA in the endoplasmic reticulum. Acyl Coenzyme A:Cholesterol O-Acyltransferase, encoded by 5572188.
- Cholesterol-Ester-5-Tetra + H2O => 5Z-Tetradecenoic Acid + Chsterol c + H+ in the endoplasmic reticulum. Steryl-Ester Acylhydrolase, encoded by 110681120 and 110680480 and 110681125 and 110681126 and 5577511 and 5577512 and 5577514 and 110681124 and 5577515 and 110681121 and 110679833 and 5577513 and 110681119 and 5577516.
- 10Z-Heptadecenoyl Coenzyme A + Chsterol c => Cholest-5-En-3B-Yl (9Z-Heptadecenoate) + CoA in the endoplasmic reticulum. Acyl Coenzyme A:Cholesterol O-Acyltransferase, encoded by 5572188.
- Cholest-5-En-3B-Yl (9Z-Heptadecenoate) + H2O => 10Z-Heptadecenoic Acid + Chsterol c + H+ in the endoplasmic reticulum. Steryl-Ester Acylhydrolase, encoded by 110681120 and 110680480 and 110681125 and 110681126 and 5577511 and 5577512 and 5577514 and 110681124 and 5577515 and 110681121 and 110679833 and 5577513 and 110681119 and 5577516.
- 9Z-Heptadecenoyl Coenzyme A + Chsterol c => Cholesterol-Ester-9-Heptade + CoA in the endoplasmic reticulum. Acyl Coenzyme A:Cholesterol O-Acyltransferase, encoded by 5572188.
- Cholesterol-Ester-9-Heptade + H2O => 9Z-Heptadecenoic Acid + Chsterol c + H+ in the endoplasmic reticulum. Steryl-Ester Acylhydrolase, encoded by 110681120 and 110680480 and 110681125 and 110681126 and 5577511 and 5577512 and 5577514 and 110681124 and 5577515 and 110681121 and 110679833 and 5577513 and 110681119 and 5577516.
- 13Z-Octadecenoyl Coenzyme A + Chsterol c => Cholesterol-Ester-13-Octade + CoA in the endoplasmic reticulum. Acyl Coenzyme A:Cholesterol O-Acyltransferase, encoded by 5572188.
- Cholesterol-Ester-13-Octade + H2O => 13Z-Octadecenoic Acid + Chsterol c + H+ in the endoplasmic reticulum. Steryl-Ester Acylhydrolase, encoded by 110681120 and 110680480 and 110681125 and 110681126 and 5577511 and 5577512 and 5577514 and 110681124 and 5577515 and 110681121 and 110679833 and 5577513 and 110681119 and 5577516.
- Chsterol c + Vaccenyl coenzyme A => Cholesterol-Ester-Cis-Vac + CoA in the endoplasmic reticulum. Acyl Coenzyme A:Cholesterol O-Acyltransferase, encoded by 5572188.
- Cholesterol-Ester-Cis-Vac + H2O => Chsterol c + H+ + Vaccenic acid in the endoplasmic reticulum. Steryl-Ester Acylhydrolase, encoded by 110681120 and 110680480 and 110681125 and 110681126 and 5577511 and 5577512 and 5577514 and 110681124 and 5577515 and 110681121 and 110679833 and 5577513 and 110681119 and 5577516.
- Chsterol c + Linoelaidyl coenzyme A => Cholesterol-Ester-6,9-Octa + CoA in the endoplasmic reticulum. Acyl Coenzyme A:Cholesterol O-Acyltransferase, encoded by 5572188.
- Cholesterol-Ester-6,9-Octa + H2O => Chsterol c + H+ + Linoelaidic acid (all trans C18:2) in the endoplasmic reticulum. Steryl-Ester Acylhydrolase, encoded by 110681120 and 110680480 and 110681125 and 110681126 and 5577511 and 5577512 and 5577514 and 110681124 and 5577515 and 110681121 and 110679833 and 5577513 and 110681119 and 5577516.
- 13Z-Eicosenoyl Coenzyme A + Chsterol c => Cholesterol-Ester-13-Eicose + CoA in the endoplasmic reticulum. Acyl Coenzyme A:Cholesterol O-Acyltransferase, encoded by 5572188.
- Cholesterol-Ester-13-Eicose + H2O => 13Z-Eicosenoic Acid + Chsterol c + H+ in the endoplasmic reticulum. Steryl-Ester Acylhydrolase, encoded by 110681120 and 110680480 and 110681125 and 110681126 and 5577511 and 5577512 and 5577514 and 110681124 and 5577515 and 110681121 and 110679833 and 5577513 and 110681119 and 5577516.
- 8Z,11Z-Eicosadienoyl Coenzyme A + Chsterol c => Cholesterol-Ester-8,11-Eico + CoA in the endoplasmic reticulum. Acyl Coenzyme A:Cholesterol O-Acyltransferase, encoded by 5572188.
- Cholesterol-Ester-8,11-Eico + H2O => 8Z,11Z-Eicosadienoic Acid + Chsterol c + H+ in the endoplasmic reticulum. Steryl-Ester Acylhydrolase, encoded by 110681120 and 110680480 and 110681125 and 110681126 and 5577511 and 5577512 and 5577514 and 110681124 and 5577515 and 110681121 and 110679833 and 5577513 and 110681119 and 5577516.
- Tricosanoyl Coenzyme A + Chsterol c => Cholesterol-Ester-Trico + CoA in the endoplasmic reticulum. Acyl Coenzyme A:Cholesterol O-Acyltransferase, encoded by 5572188.
- Cholesterol-Ester-Trico + H2O => Tricosanoic Acid + Chsterol c + H+ in the endoplasmic reticulum. Steryl-Ester Acylhydrolase, encoded by 110681120 and 110680480 and 110681125 and 110681126 and 5577511 and 5577512 and 5577514 and 110681124 and 5577515 and 110681121 and 110679833 and 5577513 and 110681119 and 5577516.
- Chsterol c + Tetracosanoyl CoA n C240CoA => Cholesterol-Ester-Tetraco + CoA in the endoplasmic reticulum. Acyl Coenzyme A:Cholesterol O-Acyltransferase, encoded by 5572188.
- Cholesterol-Ester-Tetraco + H2O => Chsterol c + H+ + Lignoceric acid in the endoplasmic reticulum. Steryl-Ester Acylhydrolase, encoded by 110681120 and 110680480 and 110681125 and 110681126 and 5577511 and 5577512 and 5577514 and 110681124 and 5577515 and 110681121 and 110679833 and 5577513 and 110681119 and 5577516.
- Chsterol c + Nervonyl coenzyme A => Cholest-5-En-3Beta-Yl (15Z-Tetracosenoate) + CoA in the endoplasmic reticulum. Acyl Coenzyme A:Cholesterol O-Acyltransferase, encoded by 5572188.
- Cholest-5-En-3Beta-Yl (15Z-Tetracosenoate) + H2O => Chsterol c + H+ + Nervonic acid in the endoplasmic reticulum. Steryl-Ester Acylhydrolase, encoded by 110681120 and 110680480 and 110681125 and 110681126 and 5577511 and 5577512 and 5577514 and 110681124 and 5577515 and 110681121 and 110679833 and 5577513 and 110681119 and 5577516.
- Chsterol c + Stearidonyl coenzyme A => Cholesterol-Ester-6,9,12,15-Octa + CoA in the endoplasmic reticulum. Acyl Coenzyme A:Cholesterol O-Acyltransferase, encoded by 5572188.
- Cholesterol-Ester-6,9,12,15-Octa + H2O => Chsterol c + H+ + Stearidonic acid C18:4, n-3 in the endoplasmic reticulum. Steryl-Ester Acylhydrolase, encoded by 110681120 and 110680480 and 110681125 and 110681126 and 5577511 and 5577512 and 5577514 and 110681124 and 5577515 and 110681121 and 110679833 and 5577513 and 110681119 and 5577516.
- Chsterol c + Timnodonyl coenzyme A => Cholest-5-En-3Beta-Yl (5Z,8Z,11Z,14Z,17Z-Eicosapentaenoate) + CoA in the endoplasmic reticulum. Acyl Coenzyme A:Cholesterol O-Acyltransferase, encoded by 5572188.
- Cholest-5-En-3Beta-Yl (5Z,8Z,11Z,14Z,17Z-Eicosapentaenoate) + H2O => Chsterol c + H+ + Timnodonic acid C20:5, n-3 in the endoplasmic reticulum. Steryl-Ester Acylhydrolase, encoded by 110681120 and 110680480 and 110681125 and 110681126 and 5577511 and 5577512 and 5577514 and 110681124 and 5577515 and 110681121 and 110679833 and 5577513 and 110681119 and 5577516.
- Chsterol c + Clupanodonyl CoA => Cholest-5-En-3Beta-Yl (7Z,10Z,13Z,16Z,19Z-Docosapentaenoate) + CoA in the endoplasmic reticulum. Acyl Coenzyme A:Cholesterol O-Acyltransferase, encoded by 5572188.
- Cholest-5-En-3Beta-Yl (7Z,10Z,13Z,16Z,19Z-Docosapentaenoate) + H2O => Chsterol c + Clupanodonic acid + H+ in the endoplasmic reticulum. Steryl-Ester Acylhydrolase, encoded by 110681120 and 110680480 and 110681125 and 110681126 and 5577511 and 5577512 and 5577514 and 110681124 and 5577515 and 110681121 and 110679833 and 5577513 and 110681119 and 5577516.
- Chsterol c + Tetracosapentaenoyl coenzyme A, n-3 => Cholesterol-Ester-9,12,15,18,21-Tetra + CoA in the endoplasmic reticulum. Acyl Coenzyme A:Cholesterol O-Acyltransferase, encoded by 5572188.
- Cholesterol-Ester-9,12,15,18,21-Tetra + H2O => Chsterol c + H+ + Tetracosapentaenoic acid, n-3 in the endoplasmic reticulum. Steryl-Ester Acylhydrolase, encoded by 110681120 and 110680480 and 110681125 and 110681126 and 5577511 and 5577512 and 5577514 and 110681124 and 5577515 and 110681121 and 110679833 and 5577513 and 110681119 and 5577516.
- Chsterol c + Tetracosahexaenoyl coenzyme A => Cholesterol-Ester-6,9,12,15,18,21-Tetra + CoA in the endoplasmic reticulum. Acyl Coenzyme A:Cholesterol O-Acyltransferase, encoded by 5572188.
- Cholesterol-Ester-6,9,12,15,18,21-Tetra + H2O => Chsterol c + H+ + Tetracosahexaenoic acid, n-3 in the endoplasmic reticulum. Steryl-Ester Acylhydrolase, encoded by 110681120 and 110680480 and 110681125 and 110681126 and 5577511 and 5577512 and 5577514 and 110681124 and 5577515 and 110681121 and 110679833 and 5577513 and 110681119 and 5577516.
- 13Z,16Z,19Z-Docosatrienoyl Coenzyme A + Chsterol c => Cholesterol-Ester-13,16,19-Doco + CoA in the endoplasmic reticulum. Acyl Coenzyme A:Cholesterol O-Acyltransferase, encoded by 5572188.
- Cholesterol-Ester-13,16,19-Doco + H2O => 13Z,16Z,19Z-Docosatrienoic Acid + Chsterol c + H+ in the endoplasmic reticulum. Steryl-Ester Acylhydrolase, encoded by 110681120 and 110680480 and 110681125 and 110681126 and 5577511 and 5577512 and 5577514 and 110681124 and 5577515 and 110681121 and 110679833 and 5577513 and 110681119 and 5577516.
- Chsterol c + Dihomo-gamma-linolenyl coenzyme A => Cholest-5-En-3Beta-Yl (8Z,11Z,14Z-Eicosatrienoate) + CoA in the endoplasmic reticulum. Acyl Coenzyme A:Cholesterol O-Acyltransferase, encoded by 5572188.
- Cholest-5-En-3Beta-Yl (8Z,11Z,14Z-Eicosatrienoate) + H2O => Chsterol c + Dihomo-gamma-linolenic acid (n-6) + H+ in the endoplasmic reticulum. Steryl-Ester Acylhydrolase, encoded by 110681120 and 110680480 and 110681125 and 110681126 and 5577511 and 5577512 and 5577514 and 110681124 and 5577515 and 110681121 and 110679833 and 5577513 and 110681119 and 5577516.
- Cis,cis-11,14-eicosadienoyl-CoA + Chsterol c => Cholest-5-En-3Beta-Yl (11Z,14Z-Eicosadienoate) + CoA in the endoplasmic reticulum. Acyl Coenzyme A:Cholesterol O-Acyltransferase, encoded by 5572188.
- Cholest-5-En-3Beta-Yl (11Z,14Z-Eicosadienoate) + H2O => 11Z,14Z-Eicosadienoic Acid + Chsterol c + H+ in the endoplasmic reticulum. Steryl-Ester Acylhydrolase, encoded by 110681120 and 110680480 and 110681125 and 110681126 and 5577511 and 5577512 and 5577514 and 110681124 and 5577515 and 110681121 and 110679833 and 5577513 and 110681119 and 5577516.
- 13Z,16Z-Docosadienoyl Coenzyme A + Chsterol c => Cholest-5-En-3Beta-Yl (13Z,16Z-Docosadienoate) + CoA in the endoplasmic reticulum. Acyl Coenzyme A:Cholesterol O-Acyltransferase, encoded by 5572188.
- Cholest-5-En-3Beta-Yl (13Z,16Z-Docosadienoate) + H2O => 13Z,16Z-Docosadienoic Acid + Chsterol c + H+ in the endoplasmic reticulum. Steryl-Ester Acylhydrolase, encoded by 110681120 and 110680480 and 110681125 and 110681126 and 5577511 and 5577512 and 5577514 and 110681124 and 5577515 and 110681121 and 110679833 and 5577513 and 110681119 and 5577516.
- Chsterol c + Tetradecanoyl-CoA (n-C14:0CoA) => Cholest-5-En-3Beta-Yl Tetradecanoate + CoA in the endoplasmic reticulum. Acyl Coenzyme A:Cholesterol O-Acyltransferase, encoded by 5572188.
- Cholest-5-En-3Beta-Yl Tetradecanoate + H2O => Chsterol c + H+ + Tetradecanoate (n-C14:0) in the endoplasmic reticulum. Steryl-Ester Acylhydrolase, encoded by 110681120 and 110680480 and 110681125 and 110681126 and 5577511 and 5577512 and 5577514 and 110681124 and 5577515 and 110681121 and 110679833 and 5577513 and 110681119 and 5577516.
- 9E-Tetradecenoyl Coenzyme A + Chsterol c => Cholest-5-En-3B-Yl (9Z-Tetradecenoate) + CoA in the endoplasmic reticulum. Acyl Coenzyme A:Cholesterol O-Acyltransferase, encoded by 5572188.
- Cholest-5-En-3B-Yl (9Z-Tetradecenoate) + H2O => Chsterol c + H+ + Tetradecenoate (n-C14:1) in the endoplasmic reticulum. Steryl-Ester Acylhydrolase, encoded by 110681120 and 110680480 and 110681125 and 110681126 and 5577511 and 5577512 and 5577514 and 110681124 and 5577515 and 110681121 and 110679833 and 5577513 and 110681119 and 5577516.
- Cis-Myrist-7-Enoyl Coenzyme A + Chsterol c => Cholesterol-Ester-7-Tetrade + CoA in the endoplasmic reticulum. Acyl Coenzyme A:Cholesterol O-Acyltransferase, encoded by 5572188.
- Cholesterol-Ester-7-Tetrade + H2O => 7Z-Tetradecenoic Acid + Chsterol c + H+ in the endoplasmic reticulum. Steryl-Ester Acylhydrolase, encoded by 110681120 and 110680480 and 110681125 and 110681126 and 5577511 and 5577512 and 5577514 and 110681124 and 5577515 and 110681121 and 110679833 and 5577513 and 110681119 and 5577516.
- Chsterol c + Pentadecanoyl Coenzyme A => Cholest-5-En-3B-Yl (Pentadecanoate) + CoA in the endoplasmic reticulum. Acyl Coenzyme A:Cholesterol O-Acyltransferase, encoded by 5572188.
- Cholest-5-En-3B-Yl (Pentadecanoate) + H2O => Chsterol c + H+ + Pentadecanoate C150 in the endoplasmic reticulum. Steryl-Ester Acylhydrolase, encoded by 110681120 and 110680480 and 110681125 and 110681126 and 5577511 and 5577512 and 5577514 and 110681124 and 5577515 and 110681121 and 110679833 and 5577513 and 110681119 and 5577516.
- 7Z-Hexadecenoyl Coenzyme A + Chsterol c => Cholesterol-Ester-7-Hexa + CoA in the endoplasmic reticulum. Acyl Coenzyme A:Cholesterol O-Acyltransferase, encoded by 5572188.
- Cholesterol-Ester-7-Hexa + H2O => 7Z-Hexadecenoic Acid + Chsterol c + H+ in the endoplasmic reticulum. Steryl-Ester Acylhydrolase, encoded by 110681120 and 110680480 and 110681125 and 110681126 and 5577511 and 5577512 and 5577514 and 110681124 and 5577515 and 110681121 and 110679833 and 5577513 and 110681119 and 5577516.
- Chsterol c + Heptadecanoyl coa => Cholest-5-En-3B-Yl (Heptadecanoate) + CoA in the endoplasmic reticulum. Acyl Coenzyme A:Cholesterol O-Acyltransferase, encoded by 5572188.
- Cholest-5-En-3B-Yl (Heptadecanoate) + H2O => Chsterol c + H+ + Heptadecanoate C170 in the endoplasmic reticulum. Steryl-Ester Acylhydrolase, encoded by 110681120 and 110680480 and 110681125 and 110681126 and 5577511 and 5577512 and 5577514 and 110681124 and 5577515 and 110681121 and 110679833 and 5577513 and 110681119 and 5577516.
- 9E-Octadecenoic Acid + Chsterol c => Cholesterol-Ester-9-Octa + CoA in the endoplasmic reticulum. Acyl Coenzyme A:Cholesterol O-Acyltransferase, encoded by 5572188.
- Cholesterol-Ester-9-Octa + H2O => Chsterol c + Elaidic acid + H+ in the endoplasmic reticulum. Steryl-Ester Acylhydrolase, encoded by 110681120 and 110680480 and 110681125 and 110681126 and 5577511 and 5577512 and 5577514 and 110681124 and 5577515 and 110681121 and 110679833 and 5577513 and 110681119 and 5577516.
- Nonadecanoyl Coenzyme A + Chsterol c => Cholest-5-En-3Beta-Yl Nonadecanoate + CoA in the endoplasmic reticulum. Acyl Coenzyme A:Cholesterol O-Acyltransferase, encoded by 5572188.
- Cholest-5-En-3Beta-Yl Nonadecanoate + H2O => Nonadecanoic Acid + Chsterol c + H+ in the endoplasmic reticulum. Steryl-Ester Acylhydrolase, encoded by 110681120 and 110680480 and 110681125 and 110681126 and 5577511 and 5577512 and 5577514 and 110681124 and 5577515 and 110681121 and 110679833 and 5577513 and 110681119 and 5577516.
- Arachidyl coenzyme A + Chsterol c => Cholest-5-En-3Beta-Yl Eicosanoate + CoA in the endoplasmic reticulum. Acyl Coenzyme A:Cholesterol O-Acyltransferase, encoded by 5572188.
- Cholest-5-En-3Beta-Yl Eicosanoate + H2O => Arachidic acid + Chsterol c + H+ in the endoplasmic reticulum. Steryl-Ester Acylhydrolase, encoded by 110681120 and 110680480 and 110681125 and 110681126 and 5577511 and 5577512 and 5577514 and 110681124 and 5577515 and 110681121 and 110679833 and 5577513 and 110681119 and 5577516.
- 11-cis-eicosenoyl-CoA + Chsterol c => Cholest-5-En-3Beta-Yl (11Z-Eicosenoate) + CoA in the endoplasmic reticulum. Acyl Coenzyme A:Cholesterol O-Acyltransferase, encoded by 5572188.
- Cholest-5-En-3Beta-Yl (11Z-Eicosenoate) + H2O => 11-cis-eicosenoate + Chsterol c + H+ in the endoplasmic reticulum. Steryl-Ester Acylhydrolase, encoded by 110681120 and 110680480 and 110681125 and 110681126 and 5577511 and 5577512 and 5577514 and 110681124 and 5577515 and 110681121 and 110679833 and 5577513 and 110681119 and 5577516.
- 9Z-Eicosenoyl Coenzyme A + Chsterol c => Cholesterol-Ester-9-Eicose + CoA in the endoplasmic reticulum. Acyl Coenzyme A:Cholesterol O-Acyltransferase, encoded by 5572188.
- Cholesterol-Ester-9-Eicose + H2O => 9Z-Eicosenoic Acid + Chsterol c + H+ in the endoplasmic reticulum. Steryl-Ester Acylhydrolase, encoded by 110681120 and 110680480 and 110681125 and 110681126 and 5577511 and 5577512 and 5577514 and 110681124 and 5577515 and 110681121 and 110679833 and 5577513 and 110681119 and 5577516.
- 5Z,8Z,11Z-Eicosatrienoyl Coenzyme A + Chsterol c => Cholesterol-Ester-5,8,11-Eico + CoA in the endoplasmic reticulum. Acyl Coenzyme A:Cholesterol O-Acyltransferase, encoded by 5572188.
- Cholesterol-Ester-5,8,11-Eico + H2O => 5Z,8Z,11Z-Eicosatrienoic Acid + Chsterol c in the endoplasmic reticulum. Steryl-Ester Acylhydrolase, encoded by 110681120 and 110680480 and 110681125 and 110681126 and 5577511 and 5577512 and 5577514 and 110681124 and 5577515 and 110681121 and 110679833 and 5577513 and 110681119 and 5577516.
- Heneicosanoyl Coenzyme A + Chsterol c => Cholesterol-Ester-Heneico + CoA in the endoplasmic reticulum. Acyl Coenzyme A:Cholesterol O-Acyltransferase, encoded by 5572188.
- Cholesterol-Ester-Heneico + H2O => Heneicosanoic Acid + Chsterol c + H+ in the endoplasmic reticulum. Steryl-Ester Acylhydrolase, encoded by 110681120 and 110680480 and 110681125 and 110681126 and 5577511 and 5577512 and 5577514 and 110681124 and 5577515 and 110681121 and 110679833 and 5577513 and 110681119 and 5577516.
- Chsterol c + Docosanoyl Coenzyme A => Cholest-5-En-3Beta-Yl Docosanoate + CoA in the endoplasmic reticulum. Acyl Coenzyme A:Cholesterol O-Acyltransferase, encoded by 5572188.
- Cholest-5-En-3Beta-Yl Docosanoate + H2O => Chsterol c + Behenate, Docosanoate + H+ in the endoplasmic reticulum. Steryl-Ester Acylhydrolase, encoded by 110681120 and 110680480 and 110681125 and 110681126 and 5577511 and 5577512 and 5577514 and 110681124 and 5577515 and 110681121 and 110679833 and 5577513 and 110681119 and 5577516.
- Cis-13-docosenoyl-CoA + Chsterol c => Cholest-5-En-3B-Yl (13Z-Docosenoate) + CoA in the endoplasmic reticulum. Acyl Coenzyme A:Cholesterol O-Acyltransferase, encoded by 5572188.
- Cholest-5-En-3B-Yl (13Z-Docosenoate) + H2O => Chsterol c + 13Z)-13-docosenoic acid + H+ in the endoplasmic reticulum. Steryl-Ester Acylhydrolase, encoded by 110681120 and 110680480 and 110681125 and 110681126 and 5577511 and 5577512 and 5577514 and 110681124 and 5577515 and 110681121 and 110679833 and 5577513 and 110681119 and 5577516.
- 11Z-Docosenoyl Coenzyme A + Chsterol c => Cholesterol-Ester-11-Docose + CoA in the endoplasmic reticulum. Acyl Coenzyme A:Cholesterol O-Acyltransferase, encoded by 5572188.
- Cholesterol-Ester-11-Docose + H2O => 11Z-Docosenoic Acid + Chsterol c + H+ in the endoplasmic reticulum. Steryl-Ester Acylhydrolase, encoded by 110681120 and 110680480 and 110681125 and 110681126 and 5577511 and 5577512 and 5577514 and 110681124 and 5577515 and 110681121 and 110679833 and 5577513 and 110681119 and 5577516.
- Chsterol c + Hexacosanoyl CoA n C260CoA => Cholesterol-Ester-Hexacosa + CoA in the endoplasmic reticulum. Acyl Coenzyme A:Cholesterol O-Acyltransferase, encoded by 5572188.
- Cholesterol-Ester-Hexacosa + H2O => Chsterol c + H+ + Hexacosanoate n C260 in the endoplasmic reticulum. Steryl-Ester Acylhydrolase, encoded by 110681120 and 110680480 and 110681125 and 110681126 and 5577511 and 5577512 and 5577514 and 110681124 and 5577515 and 110681121 and 110679833 and 5577513 and 110681119 and 5577516.
- 17Z-Hexacosenoyl Coenzyme A + Chsterol c => Cholesterol-Ester-Hexecose + CoA in the endoplasmic reticulum. Acyl Coenzyme A:Cholesterol O-Acyltransferase, encoded by 5572188.
- Cholesterol-Ester-Hexecose + H2O => 17Z-Hexacosenoic Acid + Chsterol c + H+ in the endoplasmic reticulum. Steryl-Ester Acylhydrolase, encoded by 110681120 and 110680480 and 110681125 and 110681126 and 5577511 and 5577512 and 5577514 and 110681124 and 5577515 and 110681121 and 110679833 and 5577513 and 110681119 and 5577516.
- Chsterol c + Eicosatetranoyl coenzyme A => Cholesterol-Ester-8,11,14,17-Eico + CoA in the endoplasmic reticulum. Acyl Coenzyme A:Cholesterol O-Acyltransferase, encoded by 5572188.
- Cholesterol-Ester-8,11,14,17-Eico + H2O => Chsterol c + Eicosatetranoic acid + H+ in the endoplasmic reticulum. Steryl-Ester Acylhydrolase, encoded by 110681120 and 110680480 and 110681125 and 110681126 and 5577511 and 5577512 and 5577514 and 110681124 and 5577515 and 110681121 and 110679833 and 5577513 and 110681119 and 5577516.
- Cervonyl coenzyme A + Chsterol c => Cholest-5-En-3Beta-Yl (4Z,7Z,10Z,13Z,16Z,19Z-Docosahexaenoate) + CoA in the endoplasmic reticulum. Acyl Coenzyme A:Cholesterol O-Acyltransferase, encoded by 5572188.
- Cholest-5-En-3Beta-Yl (4Z,7Z,10Z,13Z,16Z,19Z-Docosahexaenoate) + H2O => Chsterol c + Cervonic acid, C22:6 n-3 + H+ in the endoplasmic reticulum. Steryl-Ester Acylhydrolase, encoded by 110681120 and 110680480 and 110681125 and 110681126 and 5577511 and 5577512 and 5577514 and 110681124 and 5577515 and 110681121 and 110679833 and 5577513 and 110681119 and 5577516.
- 11Z,14Z,17Z-Eicosatrienoyl Coenzyme A + Chsterol c => Cholesterol-Ester-11,14,17-Eico + CoA in the endoplasmic reticulum. Acyl Coenzyme A:Cholesterol O-Acyltransferase, encoded by 5572188.
- Cholesterol-Ester-11,14,17-Eico + H2O => 11Z,14Z,17Z-Eicosatrienoic Acid + Chsterol c + H+ in the endoplasmic reticulum. Steryl-Ester Acylhydrolase, encoded by 110681120 and 110680480 and 110681125 and 110681126 and 5577511 and 5577512 and 5577514 and 110681124 and 5577515 and 110681121 and 110679833 and 5577513 and 110681119 and 5577516.
- Adrenyl coenzyme A + Chsterol c => Cholest-5-En-3Beta-Yl (7Z,10Z,13Z,16Z-Docosatetraenoate) + CoA in the endoplasmic reticulum. Acyl Coenzyme A:Cholesterol O-Acyltransferase, encoded by 5572188.
- Cholest-5-En-3Beta-Yl (7Z,10Z,13Z,16Z-Docosatetraenoate) + H2O => Adrenic acid + Chsterol c + H+ in the endoplasmic reticulum. Steryl-Ester Acylhydrolase, encoded by 110681120 and 110680480 and 110681125 and 110681126 and 5577511 and 5577512 and 5577514 and 110681124 and 5577515 and 110681121 and 110679833 and 5577513 and 110681119 and 5577516.
- Chsterol c + Tetracosatetraenoyl coenzyme A => Cholesterol-Ester-9,12,15,18-Tetraco + CoA in the endoplasmic reticulum. Acyl Coenzyme A:Cholesterol O-Acyltransferase, encoded by 5572188.
- Cholesterol-Ester-9,12,15,18-Tetraco + H2O => Chsterol c + H+ + Tetracosatetraenoic acid n-6 in the endoplasmic reticulum. Steryl-Ester Acylhydrolase, encoded by 110681120 and 110680480 and 110681125 and 110681126 and 5577511 and 5577512 and 5577514 and 110681124 and 5577515 and 110681121 and 110679833 and 5577513 and 110681119 and 5577516.
- Chsterol c + Tetracosapentaenoyl coenzyme A, n-6 => Cholesterol-Ester-6,9,12,15,18-Tetraco + CoA in the endoplasmic reticulum. Acyl Coenzyme A:Cholesterol O-Acyltransferase, encoded by 5572188.
- Cholesterol-Ester-6,9,12,15,18-Tetraco + H2O => Chsterol c + H+ + Tetracosapentaenoic acid, n-6 in the endoplasmic reticulum. Steryl-Ester Acylhydrolase, encoded by 110681120 and 110680480 and 110681125 and 110681126 and 5577511 and 5577512 and 5577514 and 110681124 and 5577515 and 110681121 and 110679833 and 5577513 and 110681119 and 5577516.
- Chsterol c + Docosa-4,7,10,13,16-pentaenoyl coenzyme A => Cholesterol-Ester-4,7,10,13,16-Docosa + CoA in the endoplasmic reticulum. Acyl Coenzyme A:Cholesterol O-Acyltransferase, encoded by 5572188.
- Cholesterol-Ester-4,7,10,13,16-Docosa + H2O => Chsterol c + Docosa-4,7,10,13,16-pentaenoic acid (n-6) + H+ in the endoplasmic reticulum. Steryl-Ester Acylhydrolase, encoded by 110681120 and 110680480 and 110681125 and 110681126 and 5577511 and 5577512 and 5577514 and 110681124 and 5577515 and 110681121 and 110679833 and 5577513 and 110681119 and 5577516.
- Cholesta-5,7-dien-3beta-ol + H+ + NADPH => Chsterol c + NADP+ in the endoplasmic reticulum. 7-dehydrocholesterol reductase (EC 1.3.1.21), encoded by 5569649. MetaNetX MNXR97384.
- H2O + 1-Gamma-Linolenoyl-Cholesterol, Cholesterol-Ester (18:3, Delta 6, 9, 12) => Chsterol c + H+ + Gamma-linolenic acid in the lysosome. Hydrolysis of 1-Gamma-Linolenoyl-Cholesterol, Cholesterol-Ester (18:3, Delta 6, 9, 12), encoded by 110681120 and 110680480 and 110681125 and 110681126 and 5577511 and 5577512 and 5577514 and 110681124 and 5577515 and 110681121 and 110679833 and 5577513 and 110681119 and 5577516.
- H2O + 1-Timnodnoyl-Cholesterol, Cholesterol-Ester (20:5, Delta 5,8,11,14,17) => Chsterol c + H+ + Timnodonic acid C20:5, n-3 in the lysosome. Hydrolysis of 1-Timnodnoyl-Cholesterol, Cholesterol-Ester (20:5, Delta 5, 8, 11, 14, 17), encoded by 110681120 and 110680480 and 110681125 and 110681126 and 5577511 and 5577512 and 5577514 and 110681124 and 5577515 and 110681121 and 110679833 and 5577513 and 110681119 and 5577516.
- 4 4 dimethylzymosterol + H+ + NADPH + O2 => 4'-Hydroxymethyl-4'-Methyl-5'-Cholesta-8,24-Dien-3'-Ol + H2O + NADP+ in the cytosol. Methylsterol Monooxygenase, encoded by 5576071.
- 4'-Hydroxymethyl-4'-Methyl-5'-Cholesta-8,24-Dien-3'-Ol + H+ + NADPH + O2 => 4'-Formyl-4'-Methyl-5'-Cholesta-8,24-Dien-3'-Ol + 2 H2O + NADP+ in the cytosol. Methylsterol Monooxygenase, encoded by 5576071.
- 4'-Formyl-4'-Methyl-5'-Cholesta-8,24-Dien-3'-Ol + H+ + NADPH + O2 => 4 Methylzymosterol intermediate 1 + H2O + NADP+ in the cytosol. Methylsterol Monooxygenase, encoded by 5576071.
- 4,4-Dimethyl-5Alpha-Cholesta-8,14-Dien-3Beta-Ol + H+ + NADPH => 4,4-dimethylcholesta-8(9)-en-3beta-ol + NADP+ in the cytosol. Delta14-Sterol Reductase, encoded by (5569649) or (5569649).
- 4,4-dimethylcholesta-8(9)-en-3beta-ol + H+ + NADPH + O2 => 4'-Hydroxymethyl-4'-Methyl-5'-Cholesta-8-En-3'-Ol + H2O + NADP+ in the cytosol. Methylsterol Monooxygenase, encoded by 5576071.
- 4'-Hydroxymethyl-4'-Methyl-5'-Cholesta-8-En-3'-Ol + H+ + NADPH + O2 => 4'-Formyl-4'-Methyl-5'-Cholesta-8-En-3'-Ol + 2 H2O + NADP+ in the cytosol. Methylsterol Monooxygenase, encoded by 5576071.
- 4'-Formyl-4'-Methyl-5'-Cholesta-8-En-3'-Ol + H+ + NADPH + O2 => 4'-Carboxy-4'-Methyl-5'-Cholesta-8-En-3'-Ol + H2O + NADP+ in the cytosol. Methylsterol Monooxygenase, encoded by 5576071.
- 4,4-dimethylcholesta-8(9),14-dien-3beta-ol + H+ + NADPH <=> 4,4-dimethylcholesta-8(9)-en-3beta-ol + NADP+ in the cytosol. Delta14-Sterol Reductase, encoded by 5569649.
- 4'-Methyl-Cholesta-8-Enol + H+ + NADPH + O2 => 4Alpha-Hydroxymethyl-5Alpha-Cholesta-8-En-3Beta-Ol + H2O + NADP+ in the cytosol. Methylsterol Monooxygenase, encoded by 5576071.
- 4Alpha-Hydroxymethyl-5Alpha-Cholesta-8-En-3Beta-Ol + H+ + NADPH + O2 => 4Alpha-Formyl-5Alpha-Cholesta-8-En-3Beta-Ol + 2 H2O + NADP+ in the cytosol. Methylsterol Monooxygenase, encoded by 5576071.
- 4Alpha-Formyl-5Alpha-Cholesta-8-En-3Beta-Ol + H+ + NADPH + O2 => 4'-Carboxy-5'-Cholesta-8-En-3'-Ol + H2O + NADP+ in the cytosol. Methylsterol Monooxygenase, encoded by 5576071.
- Cholesta-5,7-dien-3beta-ol + H+ + NADPH => Chsterol c + NADP+ in the cytosol. Cholesterol:NADP+ Delta7-Oxidoreductase, encoded by 5569649.
- Acetoacetyl-CoA + Acetyl-CoA + H2O => CoA + H+ + Hydroxymethylglutaryl CoA in the cytosol. Hydroxymethylglutaryl CoA synthase (EC 2.3.3.10), encoded by (5566126) or (5566126). MetaNetX MNXR100660.
- 5alpha-Cholesta-7,24-dien-3beta-ol + FADH2 => FAD + 5alpha-Cholest-7-en-3beta-ol in the endoplasmic reticulum. 24-dehydrocholesterol reductase [Precursor], encoded by 5575872. MetaNetX MNXR97381.
- 5alpha-Cholest-7-en-3beta-ol + NADP+ <=> 5alpha-Cholesta-7,24-dien-3beta-ol + H+ + NADPH in the endoplasmic reticulum. Lanosterol D24-reductase Biosynthesis of steroids EC:1.3.1.72, encoded by 5575872. MetaNetX MNXR96690.